Exchange and demand reactions in an organism or community that the file does not name
Subsystem of bin7.fa_assembly.RAST.mdl (vicru93/Community-scale-metabolic-modelling-in-AD), a genome-scale metabolic model of an organism or community that the file does not name. It holds 65 reactions.

Boundary reactions, extracellular space, both ways: NO; Pb; Ni2+; Acetate; NH3; Acetaldehyde; AMP; L-Isoleucine; D-Glucose; NADP; Formate; L-Valine; H2S; H2O; GMP; 4-Hydroxybenzoate; L-Leucine; Riboflavin; tricarballylate; fe3; Isocitrate; CoA; Cd2+; Thiamin; GSH; D-Serine; Zn2+; Fe-enterochlin; Cytosine; Glycine; H2; Folate; Tetrathionate; K+; 5-Aminolevulinate; L-Serine; Citrate; L-Tryptophan; D-Alanine; Co2+; H+; PPi; Phosphate; Uracil; Ca2+; Fe2+; S-Adenosyl-L-methionine; Sulfite; XAN; O2; Allantoin; Cl-; Enterobactin; Mg; Na+; Hg2+; Mn2+; BIOT; CO2; Nitrous oxide; H2S2O3; Pyruvate; D-Lactate; Cu2+.

Boundary reactions, cytosol, leaves the system: Biomass.